947 (emmaatlls/git_repository_emma): Alternate Carbon and Nitrogen source, Amines and Polyamines Metabolism
Organism: an organism or community that the file does not name
7 reactions and 6 genes.
The model file names no subsystems; reactions are grouped by the subsystem or pathway that their identifiers have in BiGG, VMH, KEGG or MetaCyc, so a group may be only a fragment of its pathway.

reaction | equation | compartment | EC | gene rule | PMID
Carnitine 3 dehydrogenase | L-Carnitine + Nicotinamide adenine dinucleotide => 3 dehydrocarnitine + H+ + Nicotinamide adenine dinucleotide - reduced | cytosol | - | - | -
3 oxoacid CoA transferase  Succinyl CoA dehydrocarnitine | 3 dehydrocarnitine + Succinyl-CoA => 3 dehydrocarnitine coenzyme A + Succinate | cytosol | - | BCAAOG_03070 and BCAAOG_03072 | -
Glycine betaine CoA C acetyltransferase | Coenzyme A + 3 dehydrocarnitine coenzyme A <=> Acetyl-CoA + Glycine betaine coenzyme A | cytosol | - | BCAAOG_00615 or BCAAOG_02456 | -
Glycine betaine CoA thioesterase | Glycine betaine coenzyme A + H2O => Coenzyme A + Glycine betaine + H+ | cytosol | - | - | -
Glycine betaine demethylase | Glycine betaine + H2O + O2 => N,N-Dimethylglycine + Formaldehyde + Hydrogen peroxide | cytosol | - | - | -
Dimethylglycine dehydrogenase | N,N-Dimethylglycine + H2O + Nicotinamide adenine dinucleotide <=> Formaldehyde + H+ + Nicotinamide adenine dinucleotide - reduced + Sarcosine | cytosol | - | BCAAOG_00181 | -
Gamma glutamyl gamma aminobutyric acid dehydrogenase | Gamma-glutamyl-gamma-butyraldehyde + H2O + Nicotinamide adenine dinucleotide <=> Gamma-glutamyl-gamma aminobutyric acid + 2 H+ + Nicotinamide adenine dinucleotide - reduced | cytosol | - | BCAAOG_03416 | -

Genes: BCAAOG_00181, BCAAOG_03416, BCAAOG_00615, BCAAOG_02456, BCAAOG_03070, BCAAOG_03072